Glycerolipid metabolism in Intestinimonas butyriciproducens
Subsystem of 1297617.0 (lanl/friendlyNets), a genome-scale metabolic model of Intestinimonas butyriciproducens. It holds 5 reactions and 5 genes.
The model file names no subsystems; reactions are grouped by the subsystem or pathway that their identifiers have in BiGG, VMH, KEGG or MetaCyc, so a group may be only a fragment of its pathway.

1. glycerol:NAD+ 2-oxidoreductase, EC 1.1.1.6
   Glycerol + NAD <-> Glycerone + NADH + H+  (cytosol)
   Genes: SRB521_RS01770 [WP_075705196.1]

2. ATP:glycerone phosphotransferase, EC 2.7.1.29
   ATP + Glycerone -> ADP + H+ + Glycerone-phosphate  (cytosol)
   Genes: SRB521_RS01725 [WP_207215987.1]

3. ATP:glycerol 3-phosphotransferase, EC 2.7.1.30
   ATP + Glycerol -> ADP + H+ + Glycerol-3-phosphate  (cytosol)
   Genes: glpK [WP_075704337.1]

4. Glycerol:NAD+ oxidoreductase, EC 1.1.1.-, 1.1.1.1, 1.1.1.21
   NAD + Glycerol <-> NADH + H+ + D-Glyceraldehyde  (cytosol)
   Genes: SRB521_RS12940 [WP_116722162.1]

5. D-Glyceraldehyde:NAD+ oxidoreductase, EC 1.2.1.3
   H2O + NAD + D-Glyceraldehyde -> Glycerate + NADH + 2 H+  (cytosol)
   Genes: SRB521_RS13525 [WP_116722372.1]

Genes: SRB521_RS01770, glpK, SRB521_RS12940, SRB521_RS01725, SRB521_RS13525